Results_151012_glucose_0.25_iMM904_NADcorrected_1127_FTHFLm_YPD (tlawrence3/Tasmanian-Devil): Glycine and Serine Metabolism
Organism: Saccharomyces cerevisiae S288C
5 reactions and 6 genes.
The model file names no subsystems; reactions are grouped by the subsystem or pathway that their identifiers have in BiGG, VMH, KEGG or MetaCyc, so a group may be only a fragment of its pathway.

1. Homoserine dehydrogenase  NADH   irreversible (R_HSDxi), EC 1.1.1.3
   L Aspartate 4 semialdehyde + H + Nicotinamide adenine dinucleotide reduced → L_Homoserine + NAD+  (cytosol)
   Genes: HOM6

2. Phosphoglycerate dehydrogenase (R_PGCD), EC 1.1.1.95
   3 Phospho D glycerate + NAD+ → 3_Phosphohydroxypyruvate + H + Nicotinamide adenine dinucleotide reduced  (cytosol)
   Genes: SER3 or SER33

3. Phosphoserine transaminase (R_PSERT), EC 2.6.1.52
   3_Phosphohydroxypyruvate + L_Glutamate → 2_Oxoglutarate + O Phospho L serine  (cytosol)
   Genes: SER1

4. Phosphoserine phosphatase (L-serine) (R_PSP_L), EC 3.1.3.3
   H2O + O Phospho L serine → Phosphate + L_Serine  (cytosol)
   Genes: SER2

5. Glycine hydroxymethyltransferase, reversible (R_GHMT2r), EC 2.1.2.1
   L_Serine + 5 6 7 8 Tetrahydrofolate ⇌ Glycine + H2O + 5 10 Methylenetetrahydrofolate  (cytosol)
   Genes: SHM2

Genes: SHM2, HOM6, SER3, SER33, SER1, SER2